Terpenoid backbone biosynthesis in Lactiplantibacillus plantarum
Subsystem of Lactobacillus plantarum strain Nizo1840 (Tjmoutinho/Lactobacillus), a genome-scale metabolic model of Lactiplantibacillus plantarum. It holds 9 reactions and 11 genes.
The model file names no subsystems; reactions are grouped by the subsystem or pathway that their identifiers have in BiGG, VMH, KEGG or MetaCyc, so a group may be only a fragment of its pathway.

reaction | equation | compartment | EC | gene rule | PMID
rxn01607_c: ATP:(R)-mevalonate 5-phosphotransferase | ATP + Mevalonic acid ⇌ ADP + H+ + 5-phosphomevalonate | cytosol | 2.7.1.36 | 1590_._230_._peg_._33 or 1590_._230_._peg_._3284 | -
rxn02322_c: ATP:(R)-5-phosphomevalonate phosphotransferase | ATP + H+ + 5-phosphomevalonate ⇌ ADP + 5-diphosphomevalonate | cytosol | 2.7.4.2 | 1590_._230_._peg_._31 | -
rxn00829_c: ATP:(R)-5-diphosphomevalonate carboxy-lyase (adding ATP; isopentenyl-diphosphate-forming) | ATP + 5-diphosphomevalonate → ADP + Phosphate + CO2 + Isopentenyldiphosphate | cytosol | 4.1.1.33 | 1590_._230_._peg_._32 | -
rxn01486_c: trans,trans-Farnesyl-diphosphate:isopentenyl-diphosphate farnesyltranstransferase | Isopentenyldiphosphate + Farnesyldiphosphate → PPi + H+ + Geranylgeranyl diphosphate | cytosol | 2.5.1.29 | (1590_._230_._peg_._2075 or 1590_._230_._peg_._2131) or 1590_._230_._peg_._2076 | -
rxn00830_c: Isopentenyl-diphosphate delta3-delta2-isomerase | Isopentenyldiphosphate ⇌ DMAPP | cytosol | 5.3.3.2 | 1590_._230_._peg_._30 | -
rxn01213_c: Dimethylallyl-diphosphate:isopentenyl-diphosphate | Isopentenyldiphosphate + DMAPP → PPi + H+ + Geranyldiphosphate | cytosol | 2.5.1.1 | 1590_._230_._peg_._1060 | -
rxn01466_c: Geranyl-diphosphate:isopentenyl-diphosphate geranyltrans-transferase | Isopentenyldiphosphate + Geranyldiphosphate → PPi + H+ + Farnesyldiphosphate | cytosol | 2.5.1.10 | 1590_._230_._peg_._1060 or 1590_._230_._peg_._1060 | -
rxn09345_c: Undecaprenyl diphosphate synthase | 8 Isopentenyldiphosphate + Farnesyldiphosphate ⇌ 8 PPi + 8 H+ + Bactoprenyl diphosphate | cytosol | 2.5.1.31 | 1590_._230_._peg_._2422 | -
rxn01500_c: (R)-Mevalonate:NAD+ oxidoreductase (CoA-acetylating) | 2 NAD + CoA + Mevalonic acid ⇌ 2 NADH + 2 H+ + HMG-CoA | cytosol | 1.1.1.88 | 1590_._230_._peg_._1451 | -

Genes: 1590_._230_._peg_._2075, 1590_._230_._peg_._2131, 1590_._230_._peg_._2076, 1590_._230_._peg_._30, 1590_._230_._peg_._32, 1590_._230_._peg_._33, 1590_._230_._peg_._3284, 1590_._230_._peg_._1451, 1590_._230_._peg_._1060, 1590_._230_._peg_._31, 1590_._230_._peg_._2422